Porphyrin and chlorophyll metabolism in Actinomyces graevenitzii
Subsystem of 55565.0 (lanl/friendlyNets), a genome-scale metabolic model of Actinomyces graevenitzii. It holds 19 reactions and 9 genes.
The model file names no subsystems; reactions are grouped by the subsystem or pathway that their identifiers have in BiGG, VMH, KEGG or MetaCyc, so a group may be only a fragment of its pathway.

1. Uroporphyrinogen I carboxy-lyase, EC 4.1.1.37
   UroporphyrinogenI + 4 H+ -> CoproporphyrinogenI + 4 CO2  (cytosol)
   Genes: UQF79845.1

2. 5-aminolevulinate hydro-lyase (adding 5-aminolevulinate and cyclizing; porphobilinogen-forming), EC 4.2.1.24
   2 5-Aminolevulinate -> 2 H2O + H+ + Porphobilinogen  (cytosol)
   Genes: UQF79841.1

3. porphobilinogen:(4-[2-carboxyethyl]-3-[carboxymethyl]pyrrol-2-yl)methyltransferase (hydrolysing), EC 2.5.1.61, 4.3.1.8
   4 Porphobilinogen + H2O -> Hydroxymethylbilane + 4 NH3  (cytosol)
   Genes: UQF79843.1

4. Hydroxymethylbilane hydro-lyase(cyclizing), EC 4.2.1.75
   Hydroxymethylbilane <-> UroporphyrinogenIII + H2O  (cytosol)
   Genes: UQF79842.1

5. Uroporphyrinogen-III carboxy-lyase, EC 4.1.1.37
   4 H+ + UroporphyrinogenIII -> CoproporphyrinogenIII + 4 CO2  (cytosol)
   Genes: UQF79845.1

6. (S)-4-Amino-5-oxopentanoate 4,5-aminomutase, EC 5.4.3.8
   5-Aminolevulinate <-> L-Glutamate1-semialdehyde  (cytosol)
   Genes: UQF79840.1

7. L-glutamate-semialdehyde: NADP+ oxidoreductase(L-glutamyl-tRNA(Glu)-forming), EC 1.2.1.70
   NADPH + H+ + L-Glutamyl-tRNA-Glu <-> NADP + L-Glutamate1-semialdehyde + tRNA-Glu  (cytosol)
   Genes: UQF79846.1

8. L-Glutamate:tRNA(Glu) ligase (AMP-forming), EC 6.1.1.17, 6.1.1.24
   tRNA-Glu + ATP + L-Glutamate -> L-Glutamyl-tRNA-Glu + PPi + AMP + H+  (cytosol)
   Genes: UQF79161.1 or UQF79161.1

9. Protoporphyrinogen-IX:oxygen oxidoreductase, EC 1.3.3.4
   2 ProtoporphyrinogenIX + 3 O2 -> 2 Protoporphyrin + 6 H2O  (cytosol)
   Genes: UQF79844.1

10. protoheme ferro-lyase (protoporphyrin-forming), EC 4.99.1.1
   Protoporphyrin + Fe2+ <-> Heme + 2 H+  (cytosol)
   Genes: UQF79917.1

11. protoporphyrinogen oxidase, EC 1.3.3.4
   3 O2 + ProtoporphyrinogenIX <-> 3 H2O2 + Protoporphyrin  (cytosol)
   Genes: UQF79844.1

12. S-Adenosyl-L-methionine:uroporphyrin-III C-methyltransferase, EC 1.3.1.76
   NAD + Precorrin 2 -> Sirohydrochlorin + NADH + 2 H+  (cytosol)

13. S-Adenosyl-L-methionine:uroporphyrin-III C-methyltransferase, EC 4.99.1.4
   Sirohydrochlorin + Fe2+ -> 2 H+ + Siroheme  (cytosol)

14. ATP:cobinamide Cobeta-adenosyltransferase, EC 2.5.1.17
   ATP + H+ + Cobinamide -> Triphosphate + Adenosyl cobinamide  (cytosol)

15. rxn04413, EC 2.7.1.156
   Adenosyl cobinamide + GTP -> GDP + H+ + Adenosyl cobinamide phosphate  (cytosol)

16. Adenosyl cobinamide phosphate guanyltransferase, EC 2.7.7.62
   Adenosyl cobinamide phosphate + GTP -> Adenosylcobinamide-GDP + PPi + H+  (cytosol)

17. Adenosylcobalamin 5'-phosphate synthase, EC 2.7.8.26
   alpha-Ribazole + Adenosylcobinamide-GDP -> H+ + GMP + Calomide  (cytosol)

18. Nicotinate-nucleotide:dimethylbenzimidazole phospho-D-ribosyltransferase, EC 2.4.2.21
   Nicotinate ribonucleotide + Dimethylbenzimidazole -> H+ + Niacin + alpha-Ribazole 5'-phosphate  (cytosol)

19. alpha-ribazole 5-phosphate phosphatase, EC 3.1.3.73
   alpha-Ribazole 5'-phosphate + H2O -> alpha-Ribazole + Phosphate  (cytosol)